Microbial metabolism in diverse environments - Actinomadura welshii (part 2 of 3)
KEGG pathway aws01120
Organism: Actinomadura welshii (Prokaryotes > Bacteria > Actinomycetota > Actinomadura)
Derived from the reference map by orthology, which does not show that the pathway is active here.

Further reactions
Glycine <=> L-Serine. 5,10-Methylenetetrahydrofolate + Glycine + H2O <=> Tetrahydrofolate + L-Serine (R00945, EC 2.1.2.1). Catalysed by glycine hydroxymethyltransferase: glyA (ACN3XK_32610), glyA (ACN3XK_33790), glyA (ACN3XK_51020), glyA (ACN3XK_51955).
D-Glycerate <=> 2-Phospho-D-glycerate. D-Glycerate + ATP <=> 2-Phospho-D-glycerate + ADP (R08572, EC 2.7.1.165). Catalysed by glycerate 2-kinase: ACN3XK_32290, ACN3XK_33450, ACN3XK_41475, ACN3XK_43135.
2-Phospho-D-glycerate <=> Phosphoenolpyruvate. 2-Phospho-D-glycerate <=> Phosphoenolpyruvate + H2O (R00658, EC 4.2.1.11). Catalysed by enolase 1/2/3: eno (ACN3XK_11705), eno (ACN3XK_12760).
Acetate <=> Acetyl phosphate. ATP + Acetate <=> ADP + Acetyl phosphate (R00315, EC 2.7.2.1). Catalysed by acetate kinase: ACN3XK_11005, ACN3XK_11375.
Acetate <=> Acetyl-CoA. ATP + Acetate + CoA <=> AMP + Diphosphate + Acetyl-CoA (R00235, EC 6.2.1.1). Catalysed by acetyl-CoA synthetase: ACN3XK_61330, ACN3XK_61425, acs (ACN3XK_62615), acs (ACN3XK_62645), ACN3XK_71605.
10-Formyltetrahydrofolate <=> 5,10-Methenyltetrahydrofolate. 5,10-Methenyltetrahydrofolate + H2O <=> 10-Formyltetrahydrofolate + H+ (R01655, EC 3.5.4.9). Catalysed by methylenetetrahydrofolate dehydrogenase (NADP+) / methenyltetrahydrofolate cyclohydrolase: ACN3XK_56295, ACN3XK_56860.
5,10-Methenyltetrahydrofolate <=> 5,10-Methylenetetrahydrofolate. 5,10-Methylenetetrahydrofolate + NADP+ <=> 5,10-Methenyltetrahydrofolate + NADPH (R01220, EC 1.5.1.5). Catalysed by methylenetetrahydrofolate dehydrogenase (NADP+) / methenyltetrahydrofolate cyclohydrolase: ACN3XK_56295, ACN3XK_56860.
5,10-Methylenetetrahydrofolate <=> 5-Methyltetrahydrofolate. 5-Methyltetrahydrofolate + NAD+ <=> 5,10-Methylenetetrahydrofolate + NADH + H+ (R07168, EC 1.5.1.54). Catalysed by methylenetetrahydrofolate reductase (NADH): metF (ACN3XK_39085), metF (ACN3XK_40855), ACN3XK_49350.
Maleamate <=> Maleic acid. Maleic acid + Ammonia <=> Maleamate + H2O (R03540, EC 3.5.1.107). Catalysed by maleamate amidohydrolase: ACN3XK_05955, ACN3XK_06205.
Maleic acid <=> Fumarate (R01087, EC 5.2.1.1). Catalysed by maleate isomerase: ACN3XK_21045, ACN3XK_23210, ACN3XK_66605.
(2R)-3-Sulfolactate <=> 3-Sulfopyruvate. (2R)-3-Sulfolactate + NAD+ <=> 3-Sulfopyruvate + NADH + H+ (R07136, EC 1.1.1.37). Catalysed by malate dehydrogenase: ACN3XK_56275, ACN3XK_56840.
3-Sulfopyruvate <=> Sulfoacetaldehyde. 3-Sulfopyruvate <=> Sulfoacetaldehyde + CO2 (R05774, EC 4.1.1.79). Catalysed by sulfopyruvate decarboxylase subunit alpha: ACN3XK_00730, ACN3XK_01375.
p-Cumate <=> cis-2,3-Dihydroxy-2,3-dihydro-p-cumate. p-Cumate + Oxygen + NADH + H+ <=> cis-2,3-Dihydroxy-2,3-dihydro-p-cumate + NAD+ (R05247, EC 1.14.12.25). Catalysed by p-cumate 2,3-dioxygenase subunit alpha: ACN3XK_61830, ACN3XK_62290; p-cumate 2,3-dioxygenase subunit beta: ACN3XK_61825, ACN3XK_62285.
2,3-Dihydroxy-p-cumate <=> 2-Hydroxy-3-carboxy-6-oxo-7-methylocta-2,4-dienoate. 2,3-Dihydroxy-p-cumate + Oxygen <=> 2-Hydroxy-3-carboxy-6-oxo-7-methylocta-2,4-dienoate (R05248, EC 1.13.11.-). Catalysed by 2,3-dihydroxy-p-cumate/2,3-dihydroxybenzoate 3,4-dioxygenase: ACN3XK_61820, ACN3XK_62280.
Ascorbate <=> L-Ascorbate 6-phosphate. Protein N(pi)-phospho-L-histidine + Ascorbate <=> Protein histidine + L-Ascorbate 6-phosphate (R07671, EC 2.7.1.194). Catalysed by ascorbate PTS system EIIA or EIIAB component: ACN3XK_30040; ascorbate PTS system EIIB component: ACN3XK_30045; ascorbate PTS system EIIC component: ACN3XK_30050.
L-Ribulose 5-phosphate <=> D-Xylulose 5-phosphate (R05850, EC 5.1.3.4). Catalysed by L-ribulose-5-phosphate 4-epimerase: ACN3XK_16455, ACN3XK_17075, ACN3XK_56195.
3-Oxopropanoate <=> Acetyl-CoA. 3-Oxopropanoate + CoA + NAD+ <=> Acetyl-CoA + CO2 + NADH + H+ (R00705, EC 1.2.1.18, 1.2.1.27). Catalysed by malonate-semialdehyde dehydrogenase (acetylating) / methylmalonate-semialdehyde dehydrogenase: ACN3XK_42785, ACN3XK_44385, ACN3XK_70920.
3-Oxopropanoate <=> Acetyl-CoA. 3-Oxopropanoate + CoA + NADP+ <=> Acetyl-CoA + CO2 + NADPH + H+ (R00706, EC 1.2.1.18). Catalysed by malonate-semialdehyde dehydrogenase (acetylating) / methylmalonate-semialdehyde dehydrogenase: ACN3XK_42785, ACN3XK_44385, ACN3XK_70920.
D-Fructose 6-phosphate <=> D-Fructose 1,6-bisphosphate. ATP + D-Fructose 6-phosphate <=> ADP + D-Fructose 1,6-bisphosphate (R00756, EC 2.7.1.11). Catalysed by ATP-dependent phosphofructokinase / diphosphate-dependent phosphofructokinase: ACN3XK_39205, ACN3XK_40960.
2-Oxo-2,3-dihydrofuran-5-acetate <=> 3-Oxoadipate. 2-Oxo-2,3-dihydrofuran-5-acetate + H2O <=> 3-Oxoadipate (R02991, EC 3.1.1.24). Catalysed by 3-oxoadipate enol-lactonase: pcaD (ACN3XK_68950); 3-oxoadipate enol-lactonase / 4-carboxymuconolactone decarboxylase: pcaD (ACN3XK_28905), pcaD (ACN3XK_29830).
3,4-Dihydroxyphthalate <=> 3,4-Dihydroxybenzoate. 3,4-Dihydroxyphthalate <=> 3,4-Dihydroxybenzoate + CO2 (R01634, EC 4.1.1.69). Catalysed by 3,4-dihydroxyphthalate decarboxylase: ACN3XK_20380.
(Z)-But-2-ene-1,2,3-tricarboxylate <=> (2S,3R)-3-Hydroxybutane-1,2,3-tricarboxylate. (2S,3R)-3-Hydroxybutane-1,2,3-tricarboxylate <=> (Z)-But-2-ene-1,2,3-tricarboxylate + H2O (R04425, EC 4.2.1.99). Catalysed by aconitate hydratase A / 2-methylisocitrate dehydratase: acnA, ACN3XK_35380.
Acetaldehyde <=> Acetate. Acetaldehyde + NAD+ + H2O <=> Acetate + NADH + H+ (R00710, EC 1.2.1.3). Catalysed by aldehyde dehydrogenase (NAD+): ACN3XK_06310, ACN3XK_20860, ACN3XK_23010, ACN3XK_39050, ACN3XK_40820, ACN3XK_44790, ACN3XK_45680, ACN3XK_53855, ACN3XK_55240, ACN3XK_61900, ACN3XK_62360, ACN3XK_69610.
Acetate <=> Acetyl-CoA. ATP + Acetate + CoA <=> ADP + Acetyl-CoA + Orthophosphate (R00229, EC 6.2.1.13). Catalysed by acetate---CoA ligase (ADP-forming): ACN3XK_67280, ACN3XK_68880, ACN3XK_69550.
Glycolate <=> Glyoxylate. Glycolate + Oxygen <=> Glyoxylate + Hydrogen peroxide (R00475, EC 1.1.3.15). Catalysed by glycolate dehydrogenase FAD-linked subunit: ACN3XK_42055, ACN3XK_43720; glycolate dehydrogenase FAD-binding subunit: ACN3XK_42060, ACN3XK_43725; glycolate dehydrogenase iron-sulfur subunit: ACN3XK_42065, ACN3XK_43730.
Glycolate <=> Glyoxylate. Glycolate + Acceptor <=> Glyoxylate + Reduced acceptor (R00476, EC 1.1.99.14). Catalysed by glycolate dehydrogenase FAD-linked subunit: ACN3XK_42055, ACN3XK_43720; glycolate dehydrogenase FAD-binding subunit: ACN3XK_42060, ACN3XK_43725; glycolate dehydrogenase iron-sulfur subunit: ACN3XK_42065, ACN3XK_43730.
Succinate + 2-Hydroxy-2,4-pentadienoate <=> 2-Hydroxy-6-oxonona-2,4-diene-1,9-dioate. 2-Hydroxy-2,4-pentadienoate + Succinate <=> 2-Hydroxy-6-oxonona-2,4-diene-1,9-dioate + H2O (R02603, EC 3.7.1.14). Catalysed by 2-hydroxy-6-oxonona-2,4-dienedioate hydrolase: ACN3XK_68825.
Fumarate + Acetoacetate <=> 4-Fumarylacetoacetate. Acetoacetate + Fumarate <=> 4-Fumarylacetoacetate + H2O (R01364, EC 3.7.1.2). Catalysed by fumarylacetoacetase: fahA (ACN3XK_04280), fahA (ACN3XK_04345), fahA (ACN3XK_08760), fahA (ACN3XK_09175).
(S)-Malate <=> Glyoxylate. (S)-Malate + CoA <=> Acetyl-CoA + H2O + Glyoxylate (R00472, EC 2.3.3.9). Catalysed by malate synthase: aceB (ACN3XK_42050), aceB (ACN3XK_43715).
Pyruvate <=> Phosphoenolpyruvate. ATP + Pyruvate <=> ADP + Phosphoenolpyruvate (R00200, EC 2.7.1.40). Catalysed by pyruvate kinase: pyk (ACN3XK_38225), pyk (ACN3XK_39965).
Phosphoenolpyruvate <=> Enolpyruvoyl-2-diphospho-5'-guanosine. Phosphoenolpyruvate + GTP <=> Enolpyruvoyl-2-diphospho-5'-guanosine + Diphosphate (R12646, EC 2.7.7.105). Catalysed by 2-phospho-L-lactate/phosphoenolpyruvate guanylyltransferase: cofC.
Enolpyruvoyl-2-diphospho-5'-guanosine + 7,8-Didemethyl-8-hydroxy-5-deazariboflavin <=> Dehydro coenzyme F420-0. Enolpyruvoyl-2-diphospho-5'-guanosine + 7,8-Didemethyl-8-hydroxy-5-deazariboflavin <=> GMP + Dehydro coenzyme F420-0 (R12648, EC 2.7.8.28). Catalysed by LPPG:FO 2-phospho-L-lactate transferase: cofD.
Dehydro coenzyme F420-0 <=> Coenzyme F420-0. Coenzyme F420-0 + FMN <=> Dehydro coenzyme F420-0 + Reduced FMN (R12720, EC 1.3.8.17). Catalysed by dehydro coenzyme F420 reductase / coenzyme F420-0:L-glutamate ligase / coenzyme F420-1:gamma-L-glutamate ligase: ACN3XK_54040, ACN3XK_55430.
Pyruvate <=> Acetyl-CoA. Pyruvate + CoA + NAD+ <=> Acetyl-CoA + CO2 + NADH + H+ (R00209, EC 1.2.1.104). Catalysed by pyruvate dehydrogenase E1 component subunit alpha: pdhA (ACN3XK_19760), pdhA (ACN3XK_22020); pyruvate dehydrogenase E1 component subunit beta: ACN3XK_19755, ACN3XK_22015; pyruvate dehydrogenase E1 component: ACN3XK_00645, ACN3XK_01290, aceE (ACN3XK_19130), aceE (ACN3XK_21455); dihydrolipoyl dehydrogenase: lpdA (ACN3XK_39485), lpdA (ACN3XK_41245), lpdA (ACN3XK_50035), lpdA (ACN3XK_50740); pyruvate dehydrogenase E2 component (dihydrolipoyllysine-residue acetyltransferase): ACN3XK_19750, ACN3XK_22010, sucB (ACN3XK_39490), sucB (ACN3XK_41250).
Pyruvate + Succinate semialdehyde <=> 2,4-Dihydroxyhept-2-enedioate. Succinate semialdehyde + Pyruvate <=> 2,4-Dihydroxyhept-2-enedioate (R01647, EC 4.1.2.52). Catalysed by 4-hydroxy-2-oxoheptanedioate aldolase: ACN3XK_62305.
Succinate semialdehyde <=> Succinate. Succinate semialdehyde + NAD+ + H2O <=> Succinate + NADH + H+ (R00713, EC 1.2.1.16). Catalysed by succinate-semialdehyde dehydrogenase / glutarate-semialdehyde dehydrogenase: ACN3XK_29075, ACN3XK_56505, ACN3XK_57085, ACN3XK_73210.
Succinate semialdehyde <=> Succinate. Succinate semialdehyde + NADP+ + H2O <=> Succinate + NADPH + H+ (R00714, EC 1.2.1.16, 1.2.1.79). Catalysed by succinate-semialdehyde dehydrogenase / glutarate-semialdehyde dehydrogenase: ACN3XK_29075, ACN3XK_56505, ACN3XK_57085, ACN3XK_73210.
(S)-3-Hydroxybutanoyl-CoA <=> Acetoacetyl-CoA. (S)-3-Hydroxybutanoyl-CoA + NADP+ <=> Acetoacetyl-CoA + NADPH + H+ (R01976, EC 1.1.1.157). Catalysed by 3-hydroxybutyryl-CoA dehydrogenase: ACN3XK_02370, ACN3XK_02495, ACN3XK_51370, ACN3XK_52285, ACN3XK_71165, ACN3XK_71175.
Oxaloacetate <=> Phosphoenolpyruvate. GTP + Oxaloacetate <=> GDP + Phosphoenolpyruvate + CO2 (R00431, EC 4.1.1.32). Catalysed by phosphoenolpyruvate carboxykinase (GTP): ACN3XK_37915, ACN3XK_39650.
Oxaloacetate <=> Phosphoenolpyruvate. ITP + Oxaloacetate <=> IDP + Phosphoenolpyruvate + CO2 (R00726, EC 4.1.1.32). Catalysed by phosphoenolpyruvate carboxykinase (GTP): ACN3XK_37915, ACN3XK_39650.
L-Glutamate <=> L-Glutamine. 2 L-Glutamate + NADP+ <=> L-Glutamine + 2-Oxoglutarate + NADPH + H+ (R00114, EC 1.4.1.13). Catalysed by glutamate synthase (NADPH) large chain: gltB; glutamate synthase (NADPH) small chain: ACN3XK_38250, ACN3XK_39995.
L-Glutamate <=> 2-Oxoglutarate. L-Glutamate + NAD+ + H2O <=> 2-Oxoglutarate + Ammonia + NADH + H+ (R00243, EC 1.4.1.2). Catalysed by glutamate dehydrogenase: ACN3XK_09795, ACN3XK_10550.
2-Oxoglutarate <=> Succinyl-CoA. 2-Oxoglutarate + CoA + NAD+ <=> Succinyl-CoA + CO2 + NADH + H+ (R08549, EC 1.2.1.105). Catalysed by dihydrolipoyl dehydrogenase: lpdA; multifunctional 2-oxoglutarate metabolism enzyme: ACN3XK_46820, ACN3XK_47570.
4-Aminobutanoate <=> Succinate semialdehyde. 4-Aminobutanoate + 2-Oxoglutarate <=> Succinate semialdehyde + L-Glutamate (R01648, EC 2.6.1.19). Catalysed by 4-aminobutyrate aminotransferase: ACN3XK_21030, ACN3XK_23195, ACN3XK_42790, ACN3XK_44390; 4-aminobutyrate aminotransferase / (S)-3-amino-2-methylpropionate transaminase / 5-aminovalerate transaminase: gabT.
L-Glutamate <=> L-Glutamyl-tRNA(Glu). tRNA(Glu) + L-Glutamate + ATP <=> L-Glutamyl-tRNA(Glu) + Diphosphate + AMP (R05578, EC 6.1.1.17). Catalysed by glutamyl-tRNA synthetase: gltX (ACN3XK_35495), gltX (ACN3XK_36085).
L-Glutamyl-tRNA(Glu) <=> (S)-4-Amino-5-oxopentanoate. L-Glutamyl-tRNA(Glu) + NADPH + H+ <=> (S)-4-Amino-5-oxopentanoate + tRNA(Glu) + NADP+ (R04109, EC 1.2.1.70). Catalysed by glutamyl-tRNA reductase: ACN3XK_58840, ACN3XK_59680.
(S)-4-Amino-5-oxopentanoate <=> 5-Aminolevulinate. 5-Aminolevulinate <=> (S)-4-Amino-5-oxopentanoate (R02272, EC 5.4.3.8). Catalysed by glutamate-1-semialdehyde 2,1-aminomutase: hemL (ACN3XK_58810), hemL (ACN3XK_59650).
5-Aminolevulinate <=> Porphobilinogen. 2 5-Aminolevulinate <=> Porphobilinogen + 2 H2O (R00036, EC 4.2.1.24). Catalysed by porphobilinogen synthase: hemB (ACN3XK_58825), hemB (ACN3XK_59665), ACN3XK_70175.
Porphobilinogen <=> Hydroxymethylbilane. 4 Porphobilinogen + H2O <=> Hydroxymethylbilane + 4 Ammonia (R00084, EC 2.5.1.61). Catalysed by hydroxymethylbilane synthase: hemC (ACN3XK_58835), hemC (ACN3XK_59675), hemC (ACN3XK_70180).
Hydroxymethylbilane <=> Uroporphyrinogen III. Hydroxymethylbilane <=> Uroporphyrinogen III + H2O (R03165, EC 4.2.1.75). Catalysed by uroporphyrinogen-III synthase: ACN3XK_29300, ACN3XK_30250; uroporphyrinogen III methyltransferase / synthase: ACN3XK_58830, ACN3XK_59670.
Uroporphyrinogen III <=> Precorrin 2. 2 S-Adenosyl-L-methionine + Uroporphyrinogen III <=> 2 S-Adenosyl-L-homocysteine + Precorrin 2 (R03194, EC 2.1.1.107). Catalysed by uroporphyrin-III C-methyltransferase / precorrin-2 dehydrogenase / sirohydrochlorin ferrochelatase: cobA (ACN3XK_16130), cobA (ACN3XK_16690); uroporphyrinogen III methyltransferase / synthase: ACN3XK_58830, ACN3XK_59670.
Precorrin 2 <=> Sirohydrochlorin. Precorrin 2 + NAD+ <=> Sirohydrochlorin + NADH + H+ (R03947, EC 1.3.1.76). Catalysed by uroporphyrin-III C-methyltransferase / precorrin-2 dehydrogenase / sirohydrochlorin ferrochelatase: cobA.
Isocitrate <=> Glyoxylate. Isocitrate <=> Succinate + Glyoxylate (R00479, EC 4.1.3.1). Catalysed by isocitrate/methylisocitrate lyase: aceA (ACN3XK_28405), aceA (ACN3XK_28635).
3-Phospho-D-glycerate <=> 3-Phosphonooxypyruvate. 3-Phospho-D-glycerate + NAD+ <=> 3-Phosphonooxypyruvate + NADH + H+ (R01513, EC 1.1.1.95). Catalysed by D-3-phosphoglycerate dehydrogenase / 2-oxoglutarate reductase: serA (ACN3XK_45070), serA (ACN3XK_46035).
D-Fructose 6-phosphate <=> D-Erythrose 4-phosphate. D-Fructose 6-phosphate + Orthophosphate <=> Acetyl phosphate + D-Erythrose 4-phosphate + H2O (R00761, EC 4.1.2.22). Catalysed by xylulose-5-phosphate/fructose-6-phosphate phosphoketolase: ACN3XK_11380.
D-Fructose 6-phosphate <=> D-Fructose 1,6-bisphosphate. Diphosphate + D-Fructose 6-phosphate <=> Orthophosphate + D-Fructose 1,6-bisphosphate (R00764, EC 2.7.1.90). Catalysed by ATP-dependent phosphofructokinase / diphosphate-dependent phosphofructokinase: ACN3XK_39205, ACN3XK_40960.
D-Ribose 5-phosphate <=> 5-Phospho-alpha-D-ribose 1-diphosphate. ATP + D-Ribose 5-phosphate <=> AMP + 5-Phospho-alpha-D-ribose 1-diphosphate (R01049, EC 2.7.6.1). Catalysed by ribose-phosphate pyrophosphokinase: ACN3XK_11545, ACN3XK_12600.
Hydrogen sulfide + O-Acetyl-L-serine <=> Acetate + L-Cysteine. O-Acetyl-L-serine + Hydrogen sulfide <=> L-Cysteine + Acetate (R00897, EC 2.5.1.47). Catalysed by cysteine synthase: ACN3XK_51000.
L-Serine <=> 5,10-Methylenetetrahydromethanopterin. L-Serine + 5,6,7,8-Tetrahydromethanopterin <=> 5,10-Methylenetetrahydromethanopterin + Glycine + H2O (R09099, EC 2.1.2.1). Catalysed by glycine hydroxymethyltransferase: glyA.
2-Phospho-D-glycerate <=> 3-Phospho-D-glycerate (R01518, EC 5.4.2.11). Catalysed by 2,3-bisphosphoglycerate-dependent phosphoglycerate mutase: ACN3XK_08655.
alpha-D-Glucose 6-phosphate <=> beta-D-Fructose 6-phosphate (R02740, EC 5.3.1.9). Catalysed by glucose-6-phosphate isomerase: pgi, ACN3XK_32490, ACN3XK_32495, ACN3XK_33650, ACN3XK_33655.
Homogentisate <=> 4-Maleylacetoacetate. Homogentisate + Oxygen <=> 4-Maleylacetoacetate (R02519, EC 1.13.11.5). Catalysed by homogentisate 1,2-dioxygenase: ACN3XK_04290, ACN3XK_04355.
Benzene-1,2,4-triol <=> 2-Maleylacetate. Benzene-1,2,4-triol + Oxygen <=> 2-Maleylacetate (R03891, EC 1.13.11.37). Catalysed by hydroxyquinol 1,2-dioxygenase: ACN3XK_64370, ACN3XK_64420.
Benzene-1,2,4-triol <=> 3-Hydroxy-cis,cis-muconate. Benzene-1,2,4-triol + Oxygen <=> 3-Hydroxy-cis,cis-muconate (R04061, EC 1.13.11.37). Catalysed by hydroxyquinol 1,2-dioxygenase: ACN3XK_64370, ACN3XK_64420.
2,5-Dihydroxybenzoate <=> Maleylpyruvate. 2,5-Dihydroxybenzoate + Oxygen <=> Maleylpyruvate (R02656, EC 1.13.11.4). Catalysed by gentisate 1,2-dioxygenase: ACN3XK_71835.
Maleylpyruvate <=> 3-Fumarylpyruvate (R03868, EC 5.2.1.4). Catalysed by maleylpyruvate isomerase: ACN3XK_32705, ACN3XK_33885, ACN3XK_71845.
3-Fumarylpyruvate <=> Fumarate + Pyruvate. 3-Fumarylpyruvate + H2O <=> Fumarate + Pyruvate (R01085, EC 3.7.1.5). Catalysed by acylpyruvate hydrolase: ACN3XK_71840.
3,4-Dihydroxybenzoate <=> 3-Carboxy-cis,cis-muconate. 3,4-Dihydroxybenzoate + Oxygen <=> 3-Carboxy-cis,cis-muconate (R01631, EC 1.13.11.3). Catalysed by protocatechuate 3,4-dioxygenase, alpha subunit: pcaG (ACN3XK_28895), pcaG (ACN3XK_29820); protocatechuate 3,4-dioxygenase, beta subunit: pcaH (ACN3XK_28890).
3,4-Dihydroxybenzoate <=> 4-Carboxy-2-hydroxymuconate semialdehyde. 3,4-Dihydroxybenzoate + Oxygen <=> 4-Carboxy-2-hydroxymuconate semialdehyde (R01632, EC 1.13.11.8). Catalysed by protocatechuate 4,5-dioxygenase, alpha chain: ACN3XK_49360; protocatechuate 4,5-dioxygenase, beta chain: ACN3XK_49355.
Formate <=> CO2. Formate + NAD+ <=> H+ + CO2 + NADH (R00519, EC 1.17.1.9). Catalysed by formate dehydrogenase major subunit: fdh (ACN3XK_16435), fdh (ACN3XK_17055).
4-Hydroxybenzoate <=> 3,4-Dihydroxybenzoate. 4-Hydroxybenzoate + Oxygen + NADPH + H+ <=> 3,4-Dihydroxybenzoate + NADP+ + H2O (R01298, EC 1.14.13.2). Catalysed by p-hydroxybenzoate 3-monooxygenase: ACN3XK_28920, ACN3XK_29845.
Benzoyl-CoA <=> 2,3-Epoxy-2,3-dihydrobenzoyl-CoA. Benzoyl-CoA + NADPH + H+ + Oxygen <=> 2,3-Epoxy-2,3-dihydrobenzoyl-CoA + NADP+ + H2O (R09555, EC 1.14.13.208). Catalysed by benzoyl-CoA 2,3-epoxidase subunit B: boxB (ACN3XK_25490), boxB (ACN3XK_25835).
2,3-Dihydroxybenzoate <=> Catechol. 2,3-Dihydroxybenzoate <=> Catechol + CO2 (R00821, EC 4.1.1.46). Catalysed by 2,3-dihydroxybenzoate decarboxylase: ACN3XK_73570.
2,3-Dihydroxybenzoate <=> 3-Carboxy-2-hydroxymuconate semialdehyde. 2,3-Dihydroxybenzoate + Oxygen <=> 3-Carboxy-2-hydroxymuconate semialdehyde (R01507, EC 1.13.11.14). Catalysed by 2,3-dihydroxy-p-cumate/2,3-dihydroxybenzoate 3,4-dioxygenase: ACN3XK_61820, ACN3XK_62280.
3-Hydroxybenzoate <=> 2,5-Dihydroxybenzoate. 3-Hydroxybenzoate + Oxygen + NADH + H+ <=> 2,5-Dihydroxybenzoate + NAD+ + H2O (R02589, EC 1.14.13.24). Catalysed by 3-hydroxybenzoate 6-monooxygenase: ACN3XK_71850.
Formaldehyde <=> Formate. Formaldehyde + NAD+ + H2O <=> Formate + NADH + H+ (R00604, EC 1.2.1.46). Catalysed by glutathione-independent formaldehyde dehydrogenase: fdhA (ACN3XK_37305), fdhA (ACN3XK_37600).
S-(Hydroxymethyl)glutathione <=> S-Formylglutathione. S-(Hydroxymethyl)glutathione + NAD+ <=> S-Formylglutathione + NADH + H+ (R06983, EC 1.1.1.284). Catalysed by S-(hydroxymethyl)glutathione dehydrogenase / alcohol dehydrogenase: ACN3XK_39045, ACN3XK_40815.
3-Hydroxybenzaldehyde <=> 3-Hydroxybenzoate. 3-Hydroxybenzaldehyde + NAD+ + H2O <=> 3-Hydroxybenzoate + NADH + H+ (R07667, EC 1.2.1.28). Catalysed by benzaldehyde dehydrogenase (NAD): ACN3XK_26770, ACN3XK_26780.
4-Hydroxybenzaldehyde <=> 4-Hydroxybenzoate. 4-Hydroxybenzaldehyde + NAD+ + H2O <=> 4-Hydroxybenzoate + NADH + H+ (R01293, EC 1.2.1.28). Catalysed by benzaldehyde dehydrogenase (NAD): ACN3XK_26770, ACN3XK_26780.
4-Hydroxybenzaldehyde <=> 4-Hydroxybenzoate. 4-Hydroxybenzaldehyde + NADP+ + H2O <=> 4-Hydroxybenzoate + NADPH + H+ (R01294, EC 1.2.1.96). Catalysed by 4-hydroxybenzaldehyde dehydrogenase (NADP+): ACN3XK_71470.
D-Gluconic acid <=> 6-Phospho-D-gluconate. ATP + D-Gluconic acid <=> ADP + 6-Phospho-D-gluconate (R01737, EC 2.7.1.12). Catalysed by gluconokinase: ACN3XK_28665, ACN3XK_28680, ACN3XK_52160.
L-Aspartate 4-semialdehyde <=> (2S,4S)-4-Hydroxy-2,3,4,5-tetrahydrodipicolinate. L-Aspartate 4-semialdehyde + Pyruvate <=> (2S,4S)-4-Hydroxy-2,3,4,5-tetrahydrodipicolinate + H2O (R10147, EC 4.3.3.7). Catalysed by 4-hydroxy-tetrahydrodipicolinate synthase: dapA (ACN3XK_42285), dapA (ACN3XK_43975), ACN3XK_58805, ACN3XK_59645.
Ectoine <=> 5-Hydroxyectoine. Ectoine + 2-Oxoglutarate + Oxygen <=> 5-Hydroxyectoine + Succinate + CO2 (R08050, EC 1.14.11.55). Catalysed by ectoine hydroxylase: thpD (ACN3XK_38040), thpD (ACN3XK_39775).
3-Oxopimeloyl-CoA <=> Glutaryl-CoA. 3-Oxopimeloyl-CoA + CoA <=> Glutaryl-CoA + Acetyl-CoA (R05586, EC 2.3.1.16). Catalysed by acetyl-CoA acyltransferase: ACN3XK_09600, ACN3XK_10350, ACN3XK_20245, ACN3XK_22515, ACN3XK_24370, ACN3XK_24465, ACN3XK_35810, ACN3XK_36460, ACN3XK_46640, ACN3XK_47370, ACN3XK_51060, ACN3XK_67915.
Xanthine <=> Urate. Xanthine + NAD+ + H2O <=> Urate + NADH + H+ (R02103, EC 1.17.1.4). Catalysed by xanthine dehydrogenase YagR molybdenum-binding subunit: ACN3XK_14005, ACN3XK_25285, ACN3XK_49930, ACN3XK_50600, ACN3XK_71955; xanthine dehydrogenase YagS FAD-binding subunit: ACN3XK_14000, ACN3XK_25340, ACN3XK_25355, ACN3XK_49935, ACN3XK_50605, ACN3XK_67190.
Urate <=> 5-Hydroxyisourate. Urate + Oxygen + H2O <=> 5-Hydroxyisourate + Hydrogen peroxide (R02106, EC 1.7.3.3). Catalysed by urate oxidase: pucL (ACN3XK_46560), pucL (ACN3XK_47305).
5-Hydroxyisourate <=> 5-Hydroxy-2-oxo-4-ureido-2,5-dihydro-1H-imidazole-5-carboxylate. 5-Hydroxyisourate + H2O <=> 5-Hydroxy-2-oxo-4-ureido-2,5-dihydro-1H-imidazole-5-carboxylate (R06601, EC 3.5.2.17). Catalysed by 5-hydroxyisourate hydrolase: uraH (ACN3XK_46565), uraH (ACN3XK_47310), ACN3XK_73155.
5-Hydroxy-2-oxo-4-ureido-2,5-dihydro-1H-imidazole-5-carboxylate <=> (S)-Allantoin. 5-Hydroxy-2-oxo-4-ureido-2,5-dihydro-1H-imidazole-5-carboxylate <=> (S)-Allantoin + CO2 (R06604, EC 4.1.1.97). Catalysed by 2-oxo-4-hydroxy-4-carboxy-5-ureidoimidazoline decarboxylase: uraD (ACN3XK_46570), uraD (ACN3XK_47315).
(S)-Allantoin <=> Allantoate. (S)-Allantoin + H2O <=> Allantoate (R02425, EC 3.5.2.5). Catalysed by allantoinase: allB (ACN3XK_46535), allB (ACN3XK_47280), ACN3XK_66750.
Allantoate <=> (S)-Ureidoglycolate + Urea. Allantoate + H2O <=> (S)-Ureidoglycolate + Urea (R02422, EC 3.5.3.4). Catalysed by allantoicase: alc (ACN3XK_46530), alc (ACN3XK_47275).
Urea <=> HCO3- + Ammonia. Urea + 2 H2O <=> HCO3- + 2 Ammonia (R13420, EC 3.5.1.5). Catalysed by urease subunit alpha: ACN3XK_68460, ureC (ACN3XK_70405); urease subunit beta: ACN3XK_68465; urease subunit gamma: ACN3XK_68470, ACN3XK_70420.
Ammonia <=> L-Glutamine. ATP + L-Glutamate + Ammonia <=> ADP + Orthophosphate + L-Glutamine (R00253, EC 6.3.1.2). Catalysed by glutamine synthetase: ACN3XK_06395, glnII (ACN3XK_19300), glnII (ACN3XK_21575), ACN3XK_24700, ACN3XK_25105, glnA (ACN3XK_39530), glnA (ACN3XK_41290), ACN3XK_41345, ACN3XK_42895, ACN3XK_69325.
1,3,7-Trimethyluric acid <=> 3,6,8-Trimethylallantoin. 1,3,7-Trimethyluric acid + Oxygen + 2 H2O <=> 3,6,8-Trimethylallantoin + CO2 + Hydrogen peroxide (R07981, EC 1.7.3.3). Catalysed by urate oxidase: pucL.
Acrylic acid <=> Propenoyl-CoA. Acetyl-CoA + Acrylic acid <=> Acetate + Propenoyl-CoA (R05509, EC 2.8.3.12). Catalysed by glutaconate CoA-transferase, subunit A: ACN3XK_68200; glutaconate CoA-transferase, subunit B: ACN3XK_68195.
Acrylic acid <=> Acrylamide. Acrylic acid + Ammonia <=> Acrylamide + H2O (R05551, EC 3.5.1.4). Catalysed by amidase: ACN3XK_11145, ACN3XK_11510, ACN3XK_16250, ACN3XK_16330, ACN3XK_16815, ACN3XK_16895, ACN3XK_42580, ACN3XK_44265.
3'-Phosphoadenylyl sulfate <=> Adenylyl sulfate. 3'-Phosphoadenylyl sulfate + H2O <=> Adenylyl sulfate + Orthophosphate (R00508, EC 3.1.3.7). Catalysed by 3'(2'), 5'-bisphosphate nucleotidase: ACN3XK_11565, ACN3XK_12620; bifunctional oligoribonuclease and PAP phosphatase NrnA: ACN3XK_42405, ACN3XK_44090.
Sulfite <=> Sulfate. Sulfite + Oxygen + H2O <=> Sulfate + Hydrogen peroxide (R00533, EC 1.8.3.1). Catalysed by sulfite oxidase: ACN3XK_51420.
O-Succinyl-L-homoserine + Hydrogen sulfide <=> L-Homocysteine + Succinate (R01288, EC 2.5.1.48). Catalysed by cystathionine gamma-synthase: ACN3XK_11785, ACN3XK_12840.
Hydrogen sulfide <=> Polysulfide. n Hydrogen sulfide + n Quinone <=> Polysulfide + n Hydroquinone (R10152, EC 1.8.5.4). Catalysed by sulfide:quinone oxidoreductase: ACN3XK_71375.
3-Oxoadipate <=> 2-Maleylacetate. 3-Oxoadipate + NAD+ <=> 2-Maleylacetate + NADH + H+ (R02988, EC 1.3.1.32). Catalysed by maleylacetate reductase: ACN3XK_05660, ACN3XK_05880.
3-Oxoadipate <=> 2-Maleylacetate. 3-Oxoadipate + NADP+ <=> 2-Maleylacetate + NADPH + H+ (R02989, EC 1.3.1.32). Catalysed by maleylacetate reductase: ACN3XK_05660, ACN3XK_05880.
3-Oxoadipate <=> 3-Oxoadipyl-CoA. Succinyl-CoA + 3-Oxoadipate <=> Succinate + 3-Oxoadipyl-CoA (R02990, EC 2.8.3.6). Catalysed by 3-oxoadipate CoA-transferase, alpha subunit: ACN3XK_15690, ACN3XK_15700; 3-oxoadipate CoA-transferase, beta subunit: ACN3XK_15685, ACN3XK_15695.
Anthranilate <=> Anthraniloyl-CoA. ATP + Anthranilate + CoA <=> AMP + Diphosphate + Anthraniloyl-CoA (R00982, EC 6.2.1.32). Catalysed by 2-aminobenzoate-CoA ligase: ACN3XK_67600.
Anthraniloyl-CoA <=> 2-Amino-5-oxocyclohex-1-enecarbonyl-CoA. Anthraniloyl-CoA + Oxygen + 2 NADH + 2 H+ <=> 2-Amino-5-oxocyclohex-1-enecarbonyl-CoA + H2O + 2 NAD+ (R03998, EC 1.14.13.40). Catalysed by anthraniloyl-CoA monooxygenase: ACN3XK_67675.
Anthraniloyl-CoA <=> 2-Amino-5-oxocyclohex-1-enecarbonyl-CoA. Anthraniloyl-CoA + Oxygen + 2 NADPH + 2 H+ <=> 2-Amino-5-oxocyclohex-1-enecarbonyl-CoA + H2O + 2 NADP+ (R03999, EC 1.14.13.40). Catalysed by anthraniloyl-CoA monooxygenase: ACN3XK_67675.
Thiosulfate <=> Sulfite. Thiosulfate + Cyanide ion <=> Sulfite + Thiocyanate (R01931, EC 2.8.1.1). Catalysed by thiosulfate/3-mercaptopyruvate sulfurtransferase: ACN3XK_07560, ACN3XK_08030, ACN3XK_18925, ACN3XK_21305.
Parapyruvate <=> Pyruvate. Parapyruvate <=> 2 Pyruvate (R00008, EC 4.1.3.17). Catalysed by 4-hydroxy-4-methyl-2-oxoglutarate aldolase: ACN3XK_47020, ACN3XK_47770.
Carbamoyl phosphate <=> Ammonia + CO2. ATP + Ammonia + HCO3- <=> ADP + Carbamoyl phosphate + H2O (R00150, EC 2.7.2.2). Catalysed by carbamate kinase: arcC (ACN3XK_32430), arcC (ACN3XK_33590), ACN3XK_38690, ACN3XK_40445.
D-Glucose 1-phosphate <=> UDP-glucose. UTP + D-Glucose 1-phosphate <=> Diphosphate + UDP-glucose (R00289, EC 2.7.7.9). Catalysed by UTP--glucose-1-phosphate uridylyltransferase: galU (ACN3XK_53375), galU (ACN3XK_54615).
UDP-glucose <=> UDP-glucuronate. UDP-glucose + H2O + 2 NAD+ <=> UDP-glucuronate + 2 NADH + 2 H+ (R00286, EC 1.1.1.22). Catalysed by UDPglucose 6-dehydrogenase: ACN3XK_03370, ACN3XK_03615, ACN3XK_54320, ACN3XK_55700, ACN3XK_73110.
4-Carboxy-4-hydroxy-2-oxoadipate <=> Pyruvate + Oxaloacetate. 4-Carboxy-4-hydroxy-2-oxoadipate <=> Oxaloacetate + Pyruvate (R00350, EC 4.1.3.17). Catalysed by 4-hydroxy-4-methyl-2-oxoglutarate aldolase: ACN3XK_47020, ACN3XK_47770.
O-Phospho-L-serine <=> L-Serine. O-Phospho-L-serine + H2O <=> L-Serine + Orthophosphate (R00582, EC 3.1.3.3). Catalysed by phosphoserine phosphatase: ACN3XK_30795, ACN3XK_31120, serB (ACN3XK_61980), serB (ACN3XK_62435); phosphoserine phosphatase: ACN3XK_27840.
Ethanol <=> Acetaldehyde. Ethanol + NADP+ <=> Acetaldehyde + NADPH + H+ (R00746, EC 1.1.1.2). Catalysed by alcohol dehydrogenase (NADP+): ACN3XK_15745.
Ethanol <=> Acetaldehyde. Ethanol + NAD+ <=> Acetaldehyde + NADH + H+ (R00754, EC 1.1.1.1). Catalysed by S-(hydroxymethyl)glutathione dehydrogenase / alcohol dehydrogenase: ACN3XK_39045, ACN3XK_40815; alcohol dehydrogenase, propanol-preferring: ACN3XK_28870, ACN3XK_69030.
D-Fructose 1-phosphate <=> Glycerone phosphate. D-Fructose 1-phosphate <=> Glycerone phosphate + D-Glyceraldehyde (R02568, EC 4.1.2.13). Catalysed by fructose-bisphosphate aldolase, class II: fbaA.
alpha-D-Glucose <=> beta-D-Glucose (R01602, EC 5.1.3.3). Catalysed by aldose 1-epimerase: ACN3XK_15510, ACN3XK_15610, ACN3XK_25140, ACN3XK_38850, ACN3XK_40610.
beta-D-Glucose <=> beta-D-Glucose 6-phosphate. ATP + beta-D-Glucose <=> ADP + beta-D-Glucose 6-phosphate (R01600, EC 2.7.1.2). Catalysed by glucokinase: glk (ACN3XK_20030), glk (ACN3XK_22280); glucokinase: ACN3XK_11815, ACN3XK_12870, ACN3XK_19680, ACN3XK_21940, ACN3XK_39235, ACN3XK_40995.
beta-D-Glucose <=> beta-D-Glucose 6-phosphate. Polyphosphate + beta-D-Glucose <=> Polyphosphate + beta-D-Glucose 6-phosphate (R02187, EC 2.7.1.63). Catalysed by polyphosphate glucokinase: ppgK (ACN3XK_26030), ppgK (ACN3XK_26090).
alpha-D-Glucose <=> alpha-D-Glucose 6-phosphate. ATP + alpha-D-Glucose <=> ADP + alpha-D-Glucose 6-phosphate (R01786, EC 2.7.1.2). Catalysed by glucokinase: glk; glucokinase: ACN3XK_11815, ACN3XK_12870, ACN3XK_19680, ACN3XK_21940, ACN3XK_39235, ACN3XK_40995.
alpha-D-Glucose <=> alpha-D-Glucose 6-phosphate. Polyphosphate + alpha-D-Glucose <=> Polyphosphate + alpha-D-Glucose 6-phosphate (R02189, EC 2.7.1.63). Catalysed by polyphosphate glucokinase: ppgK.
Butanal <=> Butanoyl-CoA. Butanal + CoA + NAD+ <=> Butanoyl-CoA + NADH + H+ (R01172, EC 1.2.1.10). Catalysed by acetaldehyde dehydrogenase: ACN3XK_27200, ACN3XK_27370, ACN3XK_65460.
Butanoyl-CoA <=> Crotonoyl-CoA. Butanoyl-CoA + NADP+ <=> Crotonoyl-CoA + NADPH + H+ (R09738, EC 1.3.1.86). Catalysed by crotonyl-CoA reductase: ccrA (ACN3XK_62045).
myo-Inositol <=> 2,4,6/3,5-Pentahydroxycyclohexanone. myo-Inositol + NAD+ <=> 2,4,6/3,5-Pentahydroxycyclohexanone + NADH + H+ (R01183, EC 1.1.1.18). Catalysed by myo-inositol 2-dehydrogenase / D-chiro-inositol 1-dehydrogenase: ACN3XK_20795, ACN3XK_22950.
2,4,6/3,5-Pentahydroxycyclohexanone <=> 3D-3,5/4-Trihydroxycyclohexane-1,2-dione. 2,4,6/3,5-Pentahydroxycyclohexanone <=> 3D-3,5/4-Trihydroxycyclohexane-1,2-dione + H2O (R02782, EC 4.2.1.44). Catalysed by inosose dehydratase: iolE (ACN3XK_13500), ACN3XK_20800, ACN3XK_22955.
3D-3,5/4-Trihydroxycyclohexane-1,2-dione <=> 5-Deoxy-D-glucuronate. 3D-3,5/4-Trihydroxycyclohexane-1,2-dione + H2O <=> 5-Deoxy-D-glucuronate (R08603, EC 3.7.1.22). Catalysed by 3D-(3,5/4)-trihydroxycyclohexane-1,2-dione acylhydrolase (decyclizing): iolD (ACN3XK_20815), iolD (ACN3XK_22970).
5-Deoxy-D-glucuronate <=> 2-Deoxy-5-keto-D-gluconic acid (R08503, EC 5.3.1.30). Catalysed by 5-deoxy-glucuronate isomerase: iolB (ACN3XK_20810), iolB (ACN3XK_22965).
2-Deoxy-5-keto-D-gluconic acid <=> 2-Deoxy-5-keto-D-gluconic acid 6-phosphate. 2-Deoxy-5-keto-D-gluconic acid + ATP <=> 2-Deoxy-5-keto-D-gluconic acid 6-phosphate + ADP (R05661, EC 2.7.1.92). Catalysed by 5-dehydro-2-deoxygluconokinase: iolC (ACN3XK_20805), iolC (ACN3XK_22960).
Benzoyl phosphate <=> Benzoate. Benzoyl phosphate + H2O <=> Benzoate + Orthophosphate (R01421, EC 3.6.1.7). Catalysed by acylphosphatase: ACN3XK_44650, ACN3XK_45535.
